Phenylalanine metabolism in an organism or community that the file does not name
Subsystem of XR_LR (itsamit/BovineGut), a genome-scale metabolic model of an organism or community that the file does not name. It holds 6 reactions and 10 genes.
The model file names no subsystems; reactions are grouped by the subsystem or pathway that their identifiers have in BiGG, VMH, KEGG or MetaCyc, so a group may be only a fragment of its pathway.

1. 2-phenylacetamide amidohydrolase (rxn01843_c0lr), EC 3.5.1.4
   2-Phenylacetamide + H2O + H+ ⇌ PACT + NH3  (c0lr)
   Genes: fig|6666666.1104740.peg.418

2. acetaldehyde:NAD+ oxidoreductase (CoA-acetylating) (rxn00171_c0lr), EC 1.2.1.10
   NAD + CoA + Acetaldehyde ⇌ NADH + Acetyl-CoA + H+  (c0lr)
   Genes: fig|6666666.1104740.peg.1532 or fig|6666666.1104740.peg.1872

3. L-Phenylalanine:2-oxoglutarate aminotransferase (rxn00493_c0lr), EC 2.6.1.1, 2.6.1.5, 2.6.1.57
   2-Oxoglutarate + L-Phenylalanine ⇌ Phenylpyruvate + L-Glutamate  (c0lr)
   Genes: fig|6666666.1104740.peg.1317 or ((fig|6666666.1104740.peg.2019) and unknown gene)

4. 2 Hydroxy 6 oxonona 2 4 diene 1 9 dioate succinylhydrolase (rxn01895_c0pr), EC 3.7.1.-, 3.7.1.14
   2-Hydroxy-6-oxonona-2,4-diene-1,9-dioate + H2O → Succinate + H+ + Oxopent-4-enoate  (c0pr)
   Genes: fig|6666666.670881.peg.1149

5. 2-hydroxy-6-ketononotrienedioate hydrolase (rxn04604_c0pr), EC 3.7.1.-, 3.7.1.14
   2-Hydroxy-6-ketononatrienedioate + H2O → H+ + Fumarate + Oxopent-4-enoate  (c0pr)
   Genes: fig|6666666.670881.peg.1149

6. L-Phenylalanine:2-oxoglutarate aminotransferase (rxn00493_c0pr), EC 2.6.1.1, 2.6.1.5, 2.6.1.57
   2-Oxoglutarate + L-Phenylalanine ⇌ L-Glutamate + Phenylpyruvate  (c0pr)
   Genes: fig|6666666.670881.peg.1239 or (fig|6666666.670881.peg.392 and fig|6666666.670881.peg.3043) or fig|6666666.670881.peg.84

Genes: fig|6666666.1104740.peg.418, fig|6666666.1104740.peg.1532, fig|6666666.1104740.peg.1872, fig|6666666.1104740.peg.1317, fig|6666666.1104740.peg.2019, fig|6666666.670881.peg.1149, fig|6666666.670881.peg.1239, fig|6666666.670881.peg.392, fig|6666666.670881.peg.3043, fig|6666666.670881.peg.84